Organism: Bos taurus
Category: Metabolite Pathway / Metabolic
Propagated by homology from SMP0034103

Reactions among these elements:
1. Dihydroxyacetone phosphate + NADH => Glycerol 3-phosphate + NAD; catalysed by Glycerol-3-phosphate dehydrogenase [NAD(+)], cytoplasmic (GPD1)
2. Eicosanoyl-CoA + Glycerol 3-phosphate => Coenzyme A + LysoPA(20:0/0:0); catalysed by Glycerol-3-phosphate acyltransferase (GNPAT)
3. LysoPA(20:0/0:0) + Isotridecanoyl-CoA => Coenzyme A + PA(20:0/i-13:0); catalysed by 1-Acyl-sn-glycerol-3-phosphate acyltransferase (AGPAT1)
4. PA(20:0/i-13:0) + Water => DG(20:0/i-13:0/0:0) + Phosphate; catalysed by Phosphatidate phosphatase
5. DG(20:0/i-13:0/0:0) + Pentadecanoyl-CoA => TG(20:0/i-13:0/15:0) + Coenzyme A; catalysed by Diacylglycerol O-acyltransferase

Proteins:
Glycerol-3-phosphate dehydrogenase [NAD(+)], cytoplasmic (GPD1, Q5EA88)

Metabolites:
Coenzyme A; DG(20:0/i-13:0/0:0); Dihydroxyacetone phosphate; Eicosanoyl-CoA; Glycerol 3-phosphate; Hydrogen Ion; Isotridecanoyl-CoA; LysoPA(20:0/0:0); NAD; NADH; PA(20:0/i-13:0); Pentadecanoyl-CoA; Phosphate; TG(20:0/i-13:0/15:0); Water

Description:
A triglyceride (TG, triacylglycerol, TAG, or triacylglyceride) is an ester derived from glycerol and three fatty acids. Triglycerides are the main constituents of body fat in humans and other animals, as well as vegetable fat. They are also present in the blood to enable the bidirectional transference of adipose fat and blood glucose from the liver, and are a major component of human skin oils. (Wikipedia) De novo biosynthesis of triglycerides is also known as the phosphatidic acid pathway, and it is mainly associated with the liver and adipose tissue. All membrane-localized enzymes are coloured dark green in the image. First, dihydroxyacetone phosphate (or glycerone phosphate) from glycolysis is used by the cytosolic enzyme glycerol-3-phosphate dehydrogenase [NAD(+)] to synthesize sn-glycerol 3-phosphate. Second, the mitochondrial outer membrane enzyme glycerol-3-phosphate acyltransferase esterifies an acyl-group to the sn-1 position of sn-glycerol 3-phosphate to form 1-acyl-sn-glycerol 3-phosphate (lysophosphatidic acid or LPA). The next three steps are localized to the endoplasmic reticulum membrane. The enzyme 1-acyl-sn-glycerol-3-phosphate acyltransferase converts LPA into phosphatidic acid (1,2-diacyl-sn-glycerol 3-phosphate) by esterifying an acyl-group to the sn-2 position of the glycerol backbone. Next, magnesium-dependent phosphatidate phosphatase catalyzes the conversion of phosphatidic acid into diacylglycerol. Last, the enzyme diacylglycerol O-acyltransferase synthesizes triacylglycerol from diacylglycerol and a fatty acyl-CoA.

References:
PMID 16305752, PMID 16276094, PMID 11860120, PMID 19393038, PMID 11827942, PMID 12077321

Pathway: De Novo Triacylglycerol Biosynthesis TG(20:0/i-13:0/15:0) (SMP0159846)